a_aceti (swaldherr/dfba-microbedesign-leuven2023): Folate biosynthesis
Organism: Acetobacter aceti
14 reactions and 20 genes.
The model file names no subsystems; reactions are grouped by the subsystem or pathway that their identifiers have in BiGG, VMH, KEGG or MetaCyc, so a group may be only a fragment of its pathway.

1. 2-amino-4-hydroxy-6-(D-erythro-1,2,3-trihydroxypropyl)-7,8-dihydropteridine glycolaldehyde-lyase (rxn02504_c0), EC 4.1.2.25
   Dihydroneopterin <=> Glycolaldehyde + 6-hydroxymethyl dihydropterin  (cytosol)
   Genes: fig|435.5.peg.2265 or A0U92_09945

2. ATP:2-amino-4-hydroxy-6-hydroxymethyl-7,8-dihydropteridine 6'-pyrophosphotransferase (rxn02503_c0), EC 2.7.6.3
   ATP + 6-hydroxymethyl dihydropterin => AMP + H+ + 2-Amino-4-hydroxy-6-hydroxymethyl-7-8-dihydropteridinediphosphate  (cytosol)
   Genes: fig|435.5.peg.2777 or A0U92_12235

3. 2-amino-4-hydroxy-6-hydroxymethyl-7,8-dihydropteridine-diphosphate:4-aminobenzoate 2-amino-4-hydroxydihydropteridine-6-methenyltransferase (rxn02201_c0), EC 2.5.1.15
   ABEE + 2-Amino-4-hydroxy-6-hydroxymethyl-7-8-dihydropteridinediphosphate => PPi + H+ + Dihydropteroate  (cytosol)
   Genes: fig|435.5.peg.2032 or A0U92_08890 or fig|435.5.peg.2777 or A0U92_12235

4. 2-amino-4-hydroxy-6-hydroxymethyl-7,8-dihydropteridine:4-aminobenzoate 2-amino-4-hydroxydihydropteridine-6-methenyltransferase (rxn02200_c0), EC 2.5.1.15
   ABEE + 6-hydroxymethyl dihydropterin <=> H2O + Dihydropteroate  (cytosol)
   Genes: fig|435.5.peg.2032 or A0U92_08890 or fig|435.5.peg.2777 or A0U92_12235

5. 7,8-dihydropteroate:L-glutamate ligase (ADP-forming) (rxn01603_c0), EC 6.3.2.12, 6.3.2.17
   ATP + L-Glutamate + Dihydropteroate => ADP + Phosphate + H+ + Dihydrofolate  (cytosol)
   Genes: (fig|435.5.peg.350 or A0U92_01515) and (fig|435.5.peg.350 or A0U92_01515)

6. 5,6,7,8-tetrahydrobiopterin:NAD+ oxidoreductase (rxn01313_c0), EC 1.5.1.34, 1.6.99.7
   NADH + H+ + Dihydrobiopterin <=> NAD + Tetrahydrobiopterin  (cytosol)
   Genes: fig|435.5.peg.3432 or A0U92_15105

7. 5,6,7,8-tetrahydrobiopterin:NADP+ oxidoreductase (rxn01314_c0), EC 1.5.1.34
   NADPH + H+ + Dihydrobiopterin <=> NADP + Tetrahydrobiopterin  (cytosol)
   Genes: fig|435.5.peg.3432 or A0U92_15105

8. chorismate:L-glutamine aminotransferase (rxn01257_c0), EC 2.6.1.85
   L-Glutamine + Chorismate <=> L-Glutamate + ADC  (cytosol)
   Genes: fig|435.5.peg.364 or A0U92_01580 or fig|435.5.peg.1609 or A0U92_06995 or fig|435.5.peg.1286 or A0U92_05615

9. Tetrahydrofolate:L-glutamate gamma-ligase (ADP-forming) (rxn00689_c0), EC 6.3.2.17
   ATP + L-Glutamate + Tetrahydrofolate => ADP + Phosphate + H+ + THF-L-glutamate  (cytosol)
   Genes: fig|435.5.peg.350 or A0U92_01515

10. 4-amino-4-deoxychorismate pyruvate-lyase (rxn03841_c0), EC 4.1.3.38
   ADC => Pyruvate + H+ + ABEE  (cytosol)
   Genes: fig|435.5.peg.365 or A0U92_01585

11. GTP 8,9-hydrolase (rxn00302_c0), EC 3.5.4.16
   H2O + GTP => Formamidopyrimidine nucleoside triphosphate  (cytosol)
   Genes: fig|435.5.peg.2115 or A0U92_09270

12. formamidopyrimidine nucleoside triphosphate amidohydrolase (rxn03419_c0), EC 3.5.4.16
   H2O + Formamidopyrimidine nucleoside triphosphate <=> Formate + H+ + 2,5-Diaminopyrimidine nucleoside triphosphate  (cytosol)
   Genes: fig|435.5.peg.2115 or A0U92_09270

13. 2,5-Diaminopyrimidine nucleoside triphosphate mutase (rxn03421_c0), EC 3.5.4.16
   2,5-Diaminopyrimidine nucleoside triphosphate <=> 2,5-Diamino-6-(5'-triphosphoryl-3',4'-trihydroxy-2'-oxopentyl)- amino-4-oxopyrimidine  (cytosol)
   Genes: fig|435.5.peg.2115 or A0U92_09270

14. 2-Amino-4-hydroxy-6-(erythro-1,2,3-trihydroxypropyl) dihydropteridine triphosphate hydrolase (rxn03174_c0), EC 3.5.4.16
   2,5-Diamino-6-(5'-triphosphoryl-3',4'-trihydroxy-2'-oxopentyl)- amino-4-oxopyrimidine => H2O + 7,8-Dihydroneopterin 3'-triphosphate  (cytosol)
   Genes: fig|435.5.peg.2115 or A0U92_09270

Genes: fig|435.5.peg.2032, A0U92_08890, fig|435.5.peg.2777, A0U92_12235, fig|435.5.peg.2265, A0U92_09945, fig|435.5.peg.2115, A0U92_09270, fig|435.5.peg.3432, A0U92_15105, fig|435.5.peg.365, A0U92_01585, fig|435.5.peg.364, A0U92_01580, fig|435.5.peg.1609, A0U92_06995, fig|435.5.peg.1286, A0U92_05615, fig|435.5.peg.350, A0U92_01515